Phospholipid Metabolism in Saccharomyces cerevisiae S288C
Subsystem of Results_151006_Anaerobic_0.25_iMM904_NADcorrected_1127_FTHFLm (tlawrence3/Tasmanian-Devil), a genome-scale metabolic model of Saccharomyces cerevisiae S288C. It holds 5 reactions and 5 genes.
The model file names no subsystems; reactions are grouped by the subsystem or pathway that their identifiers have in BiGG, VMH, KEGG or MetaCyc, so a group may be only a fragment of its pathway.

1. Phospholipase B  phosphatidylinositol   yeast specific  extracellular (R_PLBP1I_SCe)
   H2O + 0.005 phosphatidyl 1D myo inositol yeast specific → 0.02 Decanoate n C100 + 0.06 Dodecanoate n C120 + 0.5 sn Glycero 3 phospho 1 inositol + H + 0.27 Hexadecanoate n C160 + 0.17 Hexadecenoate n C161 + 0.05 octadecanoate n C180 + 0.24 octadecenoate n C181 + 0.09 octadecadienoate n C182 + 0.1 tetradecanoate n C140  (extracellular space)
   Genes: PLB1 or PLB2 or PLB3

2. Phospholipase B  phosphatidylcholine   yeast specific  extracellular (R_PLBPC_SCe)
   H2O + 0.005 Phosphatidylcholine yeast specific → 0.02 Decanoate n C100 + 0.06 Dodecanoate n C120 + 0.5 sn Glycero 3 phosphocholine + H + 0.27 Hexadecanoate n C160 + 0.17 Hexadecenoate n C161 + 0.05 octadecanoate n C180 + 0.24 octadecenoate n C181 + 0.09 octadecadienoate n C182 + 0.1 tetradecanoate n C140  (extracellular space)
   Genes: PLB2 or PLB1

3. Phospholipase D  yeast specific (R_PLD_SC)
   H2O + 0.01 Phosphatidylcholine yeast specific → Choline + H + 0.01 Phosphatidate yeast specific  (cytosol)
   Genes: SPO14

4. 5 diphosphoinositol 1 2 3 4 6 pentakisphosphate synthase (R_PMI12346PS), EC 2.7.4.21
   ATP + myo Inositol hexakisphosphate → ADP + 5 Diphosphoinositol pentakisphosphate  (cytosol)
   Genes: KCS1

5. Diphosphoinositol 1 3 4 6 tetrakisphosphate synthase (R_PMI1346PS)
   ATP + 1D myo Inositol 1 3 4 5 6 pentakisphosphate → ADP + Diphosphoinositol_tetrakisphosphate  (cytosol)
   Genes: KCS1

Genes: PLB1, PLB2, PLB3, SPO14, KCS1